Butanoate metabolism in Vibrio parahaemolyticus AQ3810
Subsystem of AGORA2 Vibrio parahaemolyticus AQ3810, a genome-scale metabolic model of Vibrio parahaemolyticus AQ3810, version 2.01. It holds 6 reactions and 8 genes.

1. R R butanediol dehydrogenase, EC 1.1.1.4
   R R 2 3 Butanediol + Nicotinamide adenine dinucleotide ⇌ (R)-Acetoin + proton + Nicotinamide adenine dinucleotide - reduced  (cytosol)
   Genes: D030_RS13090 or D030_RS01220

2. Hydroxymethylglutaryl-CoA lyase, EC 4.1.3.4
   Hydroxymethylglutaryl-CoA → Acetoacetate + Acetyl-CoA  (cytosol)
   Genes: WP_005455732.1 or D030_RS02310

3. (S,S)-Butane-2,3-diol:NAD+ oxidoreductase, EC 1.1.1.76
   (S,S)-2,3-Butanediol + Nicotinamide adenine dinucleotide ⇌ (S)-Acetoin + proton + Nicotinamide adenine dinucleotide - reduced  (cytosol)
   Genes: D030_RS13090 or D030_RS01220

4. succinate-semialdehyde dehydrogenase (NAD), reversible, EC 1.2.1.16, 1.2.1.24
   Water + Nicotinamide adenine dinucleotide + Succinic semialdehyde ⇌ 2 proton + Nicotinamide adenine dinucleotide - reduced + Succinate  (cytosol)
   Genes: WP_005463627.1

5. acyl-CoA dehydrogenase (butanoyl-CoA), EC 1.3.8.1
   crotonoyl-CoA(4-) + proton + Nicotinamide adenine dinucleotide - reduced ⇌ Butanoyl-CoA + Nicotinamide adenine dinucleotide  (cytosol)
   Genes: D030_RS06110

6. acyl-CoA dehydrogenase (butanoyl-CoA)
   Butanoyl-CoA + Flavin adenine dinucleotide oxidized → crotonoyl-CoA(4-) + Flavin adenine dinucleotide reduced  (cytosol)
   Genes: D030_RS22230 or WP_005463622.1